A KEGG organism pathway
Organism: Pseudomonas monsensis (Prokaryotes > Bacteria > other Gammaproteobacteria > Pseudomonas)
Derived from the reference map by orthology, which does not show that the pathway is active here.

## Reaction sequence 1
1. D-Fructose 6-phosphate => D-Glucosamine 6-phosphate. L-Glutamine + D-Fructose 6-phosphate <=> L-Glutamate + D-Glucosamine 6-phosphate (R00768, EC 2.6.1.16). Catalysed by glutamine---fructose-6-phosphate transaminase (isomerizing): glmS (HV782_000920), HV782_006100.
2. D-Glucosamine 6-phosphate => alpha-D-Glucosamine 1-phosphate. alpha-D-Glucosamine 1-phosphate <=> D-Glucosamine 6-phosphate (R02060, EC 5.4.2.10). Catalysed by phosphoglucosamine mutase: glmM (HV782_004895).
3. alpha-D-Glucosamine 1-phosphate => N-Acetyl-alpha-D-glucosamine 1-phosphate. Acetyl-CoA + alpha-D-Glucosamine 1-phosphate <=> CoA + N-Acetyl-alpha-D-glucosamine 1-phosphate (R05332, EC 2.3.1.157). Catalysed by bifunctional UDP-N-acetylglucosamine pyrophosphorylase / glucosamine-1-phosphate N-acetyltransferase: glmU (HV782_000930).
4. N-Acetyl-alpha-D-glucosamine 1-phosphate => UDP-N-acetyl-alpha-D-glucosamine. UTP + N-Acetyl-alpha-D-glucosamine 1-phosphate <=> Diphosphate + UDP-N-acetyl-alpha-D-glucosamine (R00416, EC 2.7.7.23). Catalysed by bifunctional UDP-N-acetylglucosamine pyrophosphorylase / glucosamine-1-phosphate N-acetyltransferase: glmU.
5. UDP-N-acetyl-alpha-D-glucosamine => UDP-N-acetyl-3-(1-carboxyvinyl)-D-glucosamine. Phosphoenolpyruvate + UDP-N-acetyl-alpha-D-glucosamine <=> UDP-N-acetyl-3-(1-carboxyvinyl)-D-glucosamine + Orthophosphate (R00660, EC 2.5.1.7). Catalysed by UDP-N-acetylglucosamine 1-carboxyvinyltransferase: murA (HV782_005400).
6. UDP-N-acetyl-3-(1-carboxyvinyl)-D-glucosamine => UDP-N-acetylmuramate. UDP-N-acetylmuramate + NAD+ <=> UDP-N-acetyl-3-(1-carboxyvinyl)-D-glucosamine + NADH + H+ (R03191, EC 1.3.1.98). Catalysed by UDP-N-acetylmuramate dehydrogenase: murB (HV782_021270). Alternatively: UDP-N-acetylmuramate + NADP+ <=> UDP-N-acetyl-3-(1-carboxyvinyl)-D-glucosamine + NADPH + H+ (R03192, EC 1.3.1.98). Catalysed by UDP-N-acetylmuramate dehydrogenase: murB.

## Reaction sequence 2
1. D-Fructose 6-phosphate <=> D-Mannose 6-phosphate. D-Mannose 6-phosphate <=> D-Fructose 6-phosphate (R00772, EC 5.3.1.8). Catalysed by mannose-1-phosphate guanylyltransferase / mannose-6-phosphate isomerase: HV782_005795, HV782_020760.
2. D-Mannose 6-phosphate <=> D-Mannose 1-phosphate (R01818, EC 5.4.2.8). Catalysed by phosphomannomutase / phosphoglucomutase: HV782_000140, HV782_020755.
3. D-Mannose 1-phosphate => GDP-mannose. GTP + D-Mannose 1-phosphate <=> Diphosphate + GDP-mannose (R00885, EC 2.7.7.13). Catalysed by mannose-1-phosphate guanylyltransferase / mannose-6-phosphate isomerase: HV782_005795, HV782_020760.
4. GDP-mannose => GDP-4-dehydro-6-deoxy-D-mannose. GDP-mannose <=> GDP-4-dehydro-6-deoxy-D-mannose + H2O (R00888, EC 4.2.1.47). Catalysed by GDPmannose 4,6-dehydratase: gmd (HV782_020700).
5. GDP-4-dehydro-6-deoxy-D-mannose => GDP-4-amino-4,6-dideoxy-alpha-D-mannose. GDP-4-amino-4,6-dideoxy-alpha-D-mannose + 2-Oxoglutarate <=> GDP-4-dehydro-6-deoxy-D-mannose + L-Glutamate (R10460, EC 2.6.1.102). Catalysed by perosamine synthetase: HV782_020725.

## Reaction sequence 3
1. D-Ribulose 5-phosphate => D-Arabinose 5-phosphate. D-Arabinose 5-phosphate <=> D-Ribulose 5-phosphate (R01530, EC 5.3.1.13). Catalysed by arabinose-5-phosphate isomerase: HV782_005365.
2. D-Arabinose 5-phosphate => 3-Deoxy-D-manno-octulosonate 8-phosphate. 3-Deoxy-D-manno-octulosonate 8-phosphate + Orthophosphate <=> Phosphoenolpyruvate + D-Arabinose 5-phosphate + H2O (R03254, EC 2.5.1.55). Catalysed by 2-dehydro-3-deoxyphosphooctonate aldolase (KDO 8-P synthase): kdsA (HV782_006670).
3. 3-Deoxy-D-manno-octulosonate 8-phosphate => 3-Deoxy-D-manno-octulosonate. 3-Deoxy-D-manno-octulosonate 8-phosphate + H2O <=> 3-Deoxy-D-manno-octulosonate + Orthophosphate (R03350, EC 3.1.3.45). Catalysed by 3-deoxy-D-manno-octulosonate 8-phosphate phosphatase (KDO 8-P phosphatase): HV782_005360.
4. 3-Deoxy-D-manno-octulosonate => CMP-3-deoxy-D-manno-octulosonate. CTP + 3-Deoxy-D-manno-octulosonate <=> Diphosphate + CMP-3-deoxy-D-manno-octulosonate (R03351, EC 2.7.7.38). Catalysed by 3-deoxy-manno-octulosonate cytidylyltransferase (CMP-KDO synthetase): kdsB (HV782_021280).

## Reaction sequence 4
1. UDP-glucose => UDP-glucuronate. UDP-glucose + H2O + 2 NAD+ <=> UDP-glucuronate + 2 NADH + 2 H+ (R00286, EC 1.1.1.22). Catalysed by UDPglucose 6-dehydrogenase: HV782_011445, HV782_015500.
2. UDP-glucuronate => UDP-L-Ara4O. UDP-glucuronate + NAD+ <=> UDP-L-Ara4O + CO2 + NADH + H+ (R07658, EC 1.1.1.305). Catalysed by UDP-4-amino-4-deoxy-L-arabinose formyltransferase / UDP-glucuronic acid dehydrogenase (UDP-4-keto-hexauronic acid decarboxylating): arnA (HV782_015475).
3. UDP-L-Ara4O => UDP-L-Ara4N. UDP-L-Ara4O + L-Glutamate <=> UDP-L-Ara4N + 2-Oxoglutarate (R07659, EC 2.6.1.87). Catalysed by UDP-4-amino-4-deoxy-L-arabinose-oxoglutarate aminotransferase: arnB (HV782_015465).
4. UDP-L-Ara4N => UDP-L-Ara4FN. 10-Formyltetrahydrofolate + UDP-L-Ara4N <=> Tetrahydrofolate + UDP-L-Ara4FN (R07660, EC 2.1.2.13). Catalysed by UDP-4-amino-4-deoxy-L-arabinose formyltransferase / UDP-glucuronic acid dehydrogenase (UDP-4-keto-hexauronic acid decarboxylating): arnA.
5. UDP-L-Ara4FN => Undecaprenyl phosphate alpha-L-Ara4FN. UDP-L-Ara4FN + di-trans,poly-cis-Undecaprenyl phosphate <=> Undecaprenyl phosphate alpha-L-Ara4FN + UDP (R07661, EC 2.4.2.53). Catalysed by undecaprenyl-phosphate 4-deoxy-4-formamido-L-arabinose transferase: arnC (HV782_015470).
6. Undecaprenyl phosphate alpha-L-Ara4FN => Undecaprenyl phosphate alpha-L-Ara4N. Undecaprenyl phosphate alpha-L-Ara4FN + H2O <=> Undecaprenyl phosphate alpha-L-Ara4N + Formate (R07662, EC 3.5.1.-). Catalysed by undecaprenyl phosphate-alpha-L-ara4FN deformylase: HV782_015480.

## Reaction sequence 5
1. D-Glucose 1-phosphate => dTDP-glucose. dTTP + D-Glucose 1-phosphate <=> Diphosphate + dTDP-glucose (R02328, EC 2.7.7.24). Catalysed by glucose-1-phosphate thymidylyltransferase: rfbA (HV782_020765).
2. dTDP-glucose => dTDP-4-oxo-6-deoxy-D-glucose. dTDP-glucose <=> dTDP-4-oxo-6-deoxy-D-glucose + H2O (R06513, EC 4.2.1.46). Catalysed by dTDP-glucose 4,6-dehydratase: rfbB (HV782_020775).
3. dTDP-4-oxo-6-deoxy-D-glucose <=> dTDP-4-dehydro-beta-L-rhamnose (R06514, EC 5.1.3.13). Catalysed by dTDP-4-dehydrorhamnose 3,5-epimerase: rfbC (HV782_002460), HV782_008580.
4. dTDP-4-dehydro-beta-L-rhamnose => dTDP-L-rhamnose. dTDP-L-rhamnose + NADP+ <=> dTDP-4-dehydro-beta-L-rhamnose + NADPH + H+ (R02777, EC 1.1.1.133). Catalysed by dTDP-4-dehydrorhamnose reductase: rfbD (HV782_020770), HV782_025960.

## Reaction sequence 6
1. 1,6-Anhydro-N-acetyl-beta-muramate => N-Acetylmuramic acid 6-phosphate. ATP + 1,6-Anhydro-N-acetyl-beta-muramate + H2O <=> ADP + N-Acetylmuramic acid 6-phosphate (R12755, EC 2.7.1.170). Catalysed by anhydro-N-acetylmuramic acid kinase: HV782_026355.
2. N-Acetylmuramic acid 6-phosphate => N-Acetylmuramate. N-Acetylmuramic acid 6-phosphate + H2O <=> N-Acetylmuramate + Orthophosphate (R11785, EC 3.1.3.105). Catalysed by N-acetyl-D-muramate 6-phosphate phosphatase: mupP (HV782_020845).
3. N-Acetylmuramate => N-Acetylmuramic acid alpha-1-phosphate. N-Acetylmuramate + ATP <=> N-Acetylmuramic acid alpha-1-phosphate + ADP (R11024, EC 2.7.1.221). Catalysed by N-acetylmuramate 1-kinase: HV782_026505.
4. N-Acetylmuramic acid alpha-1-phosphate => UDP-N-acetylmuramate. N-Acetylmuramic acid alpha-1-phosphate + UTP <=> UDP-N-acetylmuramate + Diphosphate (R11025, EC 2.7.7.99). Catalysed by N-acetyl-alpha-D-muramate 1-phosphate uridylyltransferase: HV782_026500.

## Reaction sequence 7
1. alpha-D-Glucose => alpha-D-Glucose 6-phosphate. ATP + alpha-D-Glucose <=> ADP + alpha-D-Glucose 6-phosphate (R01786, EC 2.7.1.2). Catalysed by glucokinase: HV782_022340.
2. alpha-D-Glucose 6-phosphate => D-Glucose 1-phosphate. D-Glucose 1-phosphate <=> alpha-D-Glucose 6-phosphate (R00959, EC 5.4.2.2). Catalysed by phosphoglucomutase: pgm (HV782_014790); phosphomannomutase / phosphoglucomutase: HV782_000140, HV782_020755.
3. D-Glucose 1-phosphate => UDP-glucose. UTP + D-Glucose 1-phosphate <=> Diphosphate + UDP-glucose (R00289, EC 2.7.7.9). Catalysed by UTP--glucose-1-phosphate uridylyltransferase: galU (HV782_014185), galU (HV782_019610).

## Reaction sequence 8
1. UDP-N-acetyl-alpha-D-glucosamine => UDP-2-acetamido-4-dehydro-2,6-dideoxyglucose. UDP-N-acetyl-alpha-D-glucosamine <=> UDP-2-acetamido-4-dehydro-2,6-dideoxyglucose + H2O (R10266, EC 4.2.1.135). Catalysed by UDP-N-acetylglucosamine 4,6-dehydratase: HV782_020640.
2. UDP-2-acetamido-4-dehydro-2,6-dideoxyglucose => UDP-2-acetamido-2,6-dideoxy-alpha-D-glucose. UDP-2-acetamido-4-dehydro-2,6-dideoxyglucose + NADPH + H+ <=> UDP-2-acetamido-2,6-dideoxy-alpha-D-glucose + NADP+ (R12556, EC 1.1.1.426). Catalysed by UDP-N-acetyl-alpha-D-quinovosamine dehydrogenase: HV782_020650. Alternatively: UDP-2-acetamido-4-dehydro-2,6-dideoxyglucose + NADH + H+ <=> UDP-2-acetamido-2,6-dideoxy-alpha-D-glucose + NAD+ (R12760, EC 1.1.1.426). Catalysed by UDP-N-acetyl-alpha-D-quinovosamine dehydrogenase: HV782_020650.

## Reaction sequence 9
1. GDP-mannose => GDP-4-dehydro-6-deoxy-D-mannose. Reaction R00888 (gmd), as in step 4 of reaction sequence 2.
2. GDP-4-dehydro-6-deoxy-D-mannose => GDP-6-deoxy-D-talose. GDP-6-deoxy-D-talose + NAD+ <=> GDP-4-dehydro-6-deoxy-D-mannose + NADH + H+ (R03396, EC 1.1.1.135). Catalysed by GDP-6-deoxy-D-talose 4-dehydrogenase: HV782_020695. Alternatively: GDP-6-deoxy-D-talose + NADP+ <=> GDP-4-dehydro-6-deoxy-D-mannose + NADPH + H+ (R03398, EC 1.1.1.135). Catalysed by GDP-6-deoxy-D-talose 4-dehydrogenase: HV782_020695.

## Reaction sequence 10 (genes listed for only part of it)
1. Sedoheptulose 7-phosphate <=> D-glycero-beta-D-manno-Heptose 7-phosphate (R05645, EC 5.3.1.28). Catalysed by D-sedoheptulose 7-phosphate isomerase: HV782_024115.
2. D-glycero-beta-D-manno-Heptose 7-phosphate => D-glycero-beta-D-manno-Heptose 1,7-bisphosphate. ATP + D-glycero-beta-D-manno-Heptose 7-phosphate <=> ADP + D-glycero-beta-D-manno-Heptose 1,7-bisphosphate (R05646, EC 2.7.1.167). Catalysed by D-beta-D-heptose 7-phosphate kinase / D-beta-D-heptose 1-phosphate adenosyltransferase: hldE (HV782_003335).
3. D-glycero-beta-D-manno-Heptose 1,7-bisphosphate => D-glycero-beta-D-manno-Heptose 1-phosphate. D-glycero-beta-D-manno-Heptose 1,7-bisphosphate + H2O <=> D-glycero-beta-D-manno-Heptose 1-phosphate + Orthophosphate (R05647, EC 3.1.3.82). Catalysed by D-glycero-D-manno-heptose 1,7-bisphosphate phosphatase: gmhB (HV782_001065).
4. D-glycero-beta-D-manno-Heptose 1-phosphate => ADP-D-glycero-beta-D-manno-heptose. ATP + D-glycero-beta-D-manno-Heptose 1-phosphate <=> Diphosphate + ADP-D-glycero-beta-D-manno-heptose (R05644, EC 2.7.7.70). Catalysed by D-beta-D-heptose 7-phosphate kinase / D-beta-D-heptose 1-phosphate adenosyltransferase: hldE.
5. ADP-D-glycero-beta-D-manno-heptose => ADP-L-glycero-beta-D-manno-heptose. Reaction R05176. No gene is listed for this step.

## Reaction sequence 11 (genes listed for only part of it)
1. D-Glucose 1-phosphate => CDP-glucose. CTP + D-Glucose 1-phosphate <=> Diphosphate + CDP-glucose (R00956, EC 2.7.7.33). Catalysed by glucose-1-phosphate cytidylyltransferase: rfbF (HV782_008570).
2. CDP-glucose => CDP-4-dehydro-6-deoxy-D-glucose. CDP-glucose <=> CDP-4-dehydro-6-deoxy-D-glucose + H2O (R02426, EC 4.2.1.45). Catalysed by CDP-glucose 4,6-dehydratase: rfbG (HV782_008575).
3. CDP-4-dehydro-6-deoxy-D-glucose => CDP-4-dehydro-3,6-dideoxy-D-glucose. CDP-4-dehydro-3,6-dideoxy-D-glucose + NAD+ + H2O <=> CDP-4-dehydro-6-deoxy-D-glucose + NADH + H+ (R03391, EC 1.17.1.1). Catalysed by CDP-4-dehydro-6-deoxyglucose reductase, E3: HV782_028065. Alternatively: CDP-4-dehydro-3,6-dideoxy-D-glucose + NADP+ + H2O <=> CDP-4-dehydro-6-deoxy-D-glucose + NADPH + H+ (R03392, EC 1.17.1.1). Catalysed by CDP-4-dehydro-6-deoxyglucose reductase, E3: HV782_028065.
4. CDP-4-dehydro-3,6-dideoxy-D-glucose => CDP-abequose. Reaction R08711. No gene is listed for this step.

## Reaction sequence 12 (genes listed for only part of it)
1. Sedoheptulose 7-phosphate <=> D-glycero-alpha-D-manno-Heptose 7-phosphate (R09769, EC 5.3.1.28). Catalysed by D-sedoheptulose 7-phosphate isomerase: HV782_024115.
2. D-glycero-alpha-D-manno-Heptose 7-phosphate => D-glycero-alpha-D-manno-Heptose 1,7-bisphosphate. Reaction R09770. No gene is listed for this step.
3. D-glycero-alpha-D-manno-Heptose 1,7-bisphosphate => D-glycero-alpha-D-manno-Heptose 1-phosphate. D-glycero-alpha-D-manno-Heptose 1,7-bisphosphate + H2O <=> D-glycero-alpha-D-manno-Heptose 1-phosphate + Orthophosphate (R09771, EC 3.1.3.83). Catalysed by D-glycero-D-manno-heptose 1,7-bisphosphate phosphatase: gmhB.
4. D-glycero-alpha-D-manno-Heptose 1-phosphate => GDP-D-glycero-alpha-D-manno-heptose. Reaction R09772. No gene is listed for this step.

## Further reactions
* UDP-N-acetyl-alpha-D-glucosamine => UDP-2-acetamido-2,6-dideoxy-beta-L-arabino-hexos-4-ulose. UDP-N-acetyl-alpha-D-glucosamine <=> UDP-2-acetamido-2,6-dideoxy-beta-L-arabino-hexos-4-ulose + H2O (R09697, EC 4.2.1.115). Catalysed by UDP-N-acetylglucosamine 4,6-dehydratase: pseB (HV782_008610).
* Pseudaminic acid => CMP-pseudaminic acid. Pseudaminic acid + CTP <=> CMP-pseudaminic acid + Diphosphate (R09843, EC 2.7.7.81). Catalysed by pseudaminic acid cytidylyltransferase: pseF (HV782_008625).
* UDP-glucuronate <=> UDP-D-galacturonate (R01385, EC 5.1.3.6). Catalysed by UDP-glucuronate 4-epimerase: HV782_011440.
* UDP-glucose <=> UDP-alpha-D-galactose (R00291, EC 5.1.3.2). Catalysed by UDP-glucose 4-epimerase: galE (HV782_019605), HV782_025955.
* GDP-mannose => GDP-D-mannuronate. GDP-mannose + H2O + 2 NAD+ <=> GDP-D-mannuronate + 2 NADH + 2 H+ (R00880, EC 1.1.1.132). Catalysed by GDP-mannose 6-dehydrogenase: HV782_005850.
* alpha-D-Glucose 6-phosphate <=> D-Fructose 6-phosphate (R13199, EC 5.3.1.9). Catalysed by glucose-6-phosphate isomerase: pgi (HV782_024815).
* N-Acetyl-D-glucosamine => N-Acetyl-alpha-D-glucosamine 1-phosphate. N-Acetyl-D-glucosamine + ATP <=> N-Acetyl-alpha-D-glucosamine 1-phosphate + ADP (R08968, EC 2.7.1.162, 2.7.1.-). Catalysed by N-acetylmuramate 1-kinase: HV782_026505.
* D-Fructose => D-Fructose 6-phosphate. ATP + D-Fructose <=> ADP + D-Fructose 6-phosphate (R00760, EC 2.7.1.4). Catalysed by fructokinase: HV782_014460.

Name of this pathway: Biosynthesis of nucleotide sugars - Pseudomonas monsensis
KEGG pathway pmoe01250
Class: Pathway map

## Modules complete in this genome
* CMP-KDO biosynthesis, ribulose-5P => CMP-KDO (M00063)
* UDP-Glc biosynthesis, Glc => UDP-Glc (M00549)
* Und-P-alpha-L-Ara4N biosynthesis, UDP-Glc => UDP-L-Ara4FN => Und-P-alpha-L-Ara4N (M00761)
* dTDP-L-Rha biosynthesis, Glc-1P => dTDP-L-Rha (M00793)
* UDP-GlcNAc biosynthesis, prokaryotes, Fru-6P => UDP-GlcNAc (M00909)
* UDP-MurNAc biosynthesis, Fru-6P => UDP-MurNAc (M00995)
* UDP-GlcA/GalA biosynthesis, UDP-Glc => UDP-GlcA => UDP-GalA (M00999)
* GDP-D-Rha4N biosynthesis, Fru-6P => GDP-D-Rha4N (M01006)
* UDP-QuiNAc biosynthesis, UDP-GlcNAc => UDP-QuiNAc (M01009)
* UDP-MurNAc biosynthesis, anhMurNAc => UDP-MurNAc (M00996)
* GDP-Man biosynthesis, Fru-6P => GDP-Man (M01000)
* GDP-6-deoxy-Tal biosynthesis, GDP-Man => GDP-6-deoxy-Tal (M01019)
